# Metabolic pathways - Shewanella spartinae (part 8 of 8)
KEGG pathway sspa01100
Organism: Shewanella spartinae (Prokaryotes > Bacteria > other Gammaproteobacteria > Shewanella)
Derived from the reference map by orthology, which does not show that the pathway is active here.

[Further reactions]
Cardiolipin <=> Phosphatidylglycerol. 2 Phosphatidylglycerol <=> Cardiolipin + Glycerol (R07390, EC 2.7.8.-). Catalysed by cardiolipin synthase A/B: cls (K0I31_09980).
Cardiolipin <=> Phosphatidylglycerol. Phosphatidylglycerol + Phosphatidylethanolamine <=> Cardiolipin + Ethanolamine (R11062, EC 2.7.8.-). Catalysed by cardiolipin synthase C: K0I31_07550.
D-Glucose 6-phosphate <=> D-Fructose 6-phosphate (R00771, EC 5.3.1.9). Catalysed by glucose-6-phosphate isomerase: pgi.
Lactosylceramide <=> Glucosylceramide. Lactosylceramide + H2O <=> Glucosylceramide + D-Galactose (R03355, EC 3.2.1.23). Catalysed by beta-galactosidase: K0I31_16905.
Lactosylceramide sulfate <=> Gangliotriaosylceramide-II3 sulfate. Gangliotriaosylceramide-II3 sulfate + H2O <=> Lactosylceramide sulfate + N-Acetyl-D-galactosamine (R12963, EC 3.2.1.52). Catalysed by hexosaminidase: K0I31_05625.
Glutathione <=> Cys-Gly. Glutathione + H2O <=> Cys-Gly + L-Glutamate (R00494, EC 3.4.19.13). Catalysed by gamma-glutamyltranspeptidase / glutathione hydrolase: ggt (K0I31_11300).
Cys-Gly <=> Glycine + L-Cysteine. Cys-Gly + H2O <=> L-Cysteine + Glycine (R00899, EC 3.4.11.1, 3.4.11.2, 3.4.11.23, 3.4.13.-). Catalysed by leucyl aminopeptidase: pepA (K0I31_04765), K0I31_08690, K0I31_14845; aminopeptidase N: K0I31_04250, pepN (K0I31_09285); dipeptidase D: K0I31_14850; PepB aminopeptidase: pepB (K0I31_16255).
Glutathione <=> (5-L-Glutamyl)-L-amino acid. Glutathione + L-Amino acid <=> Cys-Gly + (5-L-Glutamyl)-L-amino acid (R01262, EC 2.3.2.2). Catalysed by gamma-glutamyltranspeptidase / glutathione hydrolase: ggt.
Glutathione <=> R-S-Glutathione. RX + Glutathione <=> Halide + R-S-Glutathione (R03522, EC 2.5.1.18). Catalysed by glutathione S-transferase: K0I31_00135, K0I31_14180, K0I31_15490, K0I31_16655.
R-S-Glutathione <=> R-S-Cysteinylglycine. R-S-Glutathione + H2O <=> R-S-Cysteinylglycine + L-Glutamate (R03916, EC 2.3.2.2). Catalysed by gamma-glutamyltranspeptidase / glutathione hydrolase: ggt.
R-S-Cysteinylglycine <=> S-Substituted L-cysteine. R-S-Cysteinylglycine + H2O <=> S-Substituted L-cysteine + Glycine (R04951, EC 3.4.11.1, 3.4.11.2, 3.4.11.23, 3.4.13.-). Catalysed by leucyl aminopeptidase: pepA, K0I31_08690, K0I31_14845; aminopeptidase N: K0I31_04250, pepN; dipeptidase D: K0I31_14850; PepB aminopeptidase: pepB.
Glutathione disulfide <=> Glutathione. 2 Glutathione + NADP+ <=> Glutathione disulfide + NADPH + H+ (R00115, EC 1.8.1.7). Catalysed by glutathione reductase (NADPH): gorA (K0I31_19115).
Glutathione disulfide <=> Glutathione. Hydrogen peroxide + 2 Glutathione <=> Glutathione disulfide + 2 H2O (R00274, EC 1.11.1.9). Catalysed by glutathione peroxidase: K0I31_14265.
Glutathione disulfide <=> Glutathione. 2 Glutathione + ROOH <=> Glutathione disulfide + H2O + ROH (R12578, EC 1.11.1.27). Catalysed by glutaredoxin/glutathione-dependent peroxiredoxin: K0I31_18910.
Tetrathionate <=> Thiosulfate. Tetrathionate + 2 e- <=> 2 Thiosulfate (R10150). Catalysed by tetrathionate reductase subunit A: ttrA (K0I31_01290); tetrathionate reductase subunit B: K0I31_01285.
Nitroalkane <=> Nitrite. Ethylnitronate + Oxygen + Reduced FMN <=> Acetaldehyde + Nitrite + FMN + H2O (R00025, EC 1.13.12.16). Catalysed by nitronate monooxygenase: K0I31_09700.
Peptide <=> L-Proline. Peptide + H2O <=> L-Proline + Peptide (R00135, EC 3.4.11.5). Catalysed by proline iminopeptidase: K0I31_18355.
4-Hydroxy-2-oxoglutarate <=> Glyoxylate. 4-Hydroxy-2-oxoglutarate <=> Pyruvate + Glyoxylate (R00470, EC 4.1.3.42). Catalysed by 2-dehydro-3-deoxyphosphogluconate aldolase / (4S)-4-hydroxy-2-oxoglutarate aldolase: K0I31_10685.
L-Asparagine <=> L-Aspartate. L-Asparagine + H2O <=> L-Aspartate + Ammonia (R00485, EC 3.5.1.1). Catalysed by L-asparaginase: ansA (K0I31_10020); L-asparaginase / beta-aspartyl-peptidase: K0I31_11370.
L-Asparagine <=> L-Aspartate. ATP + L-Aspartate + L-Glutamine + H2O <=> AMP + Diphosphate + L-Asparagine + L-Glutamate (R00578, EC 6.3.5.4). Catalysed by asparagine synthase (glutamine-hydrolysing): asnB (K0I31_07810).
ITP <=> IDP. ITP + H2O <=> IDP + Orthophosphate (R00719, EC 3.6.1.73). Catalysed by inosine/xanthosine triphosphatase: yjjX (K0I31_03760).
ITP <=> IMP. ITP + H2O <=> IMP + Diphosphate (R00720, EC 3.6.1.66). Catalysed by XTP/dITP diphosphohydrolase: rdgB; nucleoside triphosphate diphosphatase: mazG.
ITP <=> IDP. ATP + IDP <=> ADP + ITP (R00722, EC 2.7.4.6). Catalysed by nucleoside-diphosphate kinase: ndk.
Ethanol <=> Acetaldehyde. Ethanol + NAD+ <=> Acetaldehyde + NADH + H+ (R00754, EC 1.1.1.1). Catalysed by S-(hydroxymethyl)glutathione dehydrogenase / alcohol dehydrogenase: K0I31_08000; acetaldehyde dehydrogenase / alcohol dehydrogenase: adhE; alcohol dehydrogenase: yiaY.
D-Ribose <=> D-Ribose 5-phosphate. ATP + D-Ribose <=> ADP + D-Ribose 5-phosphate (R01051, EC 2.7.1.15). Catalysed by ribokinase: rbsK (K0I31_03540).
ADP-ribose <=> D-Ribose 5-phosphate. ADP-ribose + H2O <=> AMP + D-Ribose 5-phosphate (R01054, EC 3.6.1.13, 3.6.1.-). Catalysed by ADP-ribose diphosphatase: nudF (K0I31_02755); ADP compounds hydrolase: nudE (K0I31_00645).
Butanal <=> Butanoyl-CoA. Butanal + CoA + NAD+ <=> Butanoyl-CoA + NADH + H+ (R01172, EC 1.2.1.10). Catalysed by acetaldehyde dehydrogenase / alcohol dehydrogenase: adhE.
O-Acetyl-L-homoserine <=> L-Homocysteine. O-Acetyl-L-homoserine + Hydrogen sulfide <=> L-Homocysteine + Acetate (R01287, EC 2.5.1.49). Catalysed by O-acetylhomoserine (thiol)-lyase: K0I31_14080.
Cob(I)alamin <=> Cobamide coenzyme. ATP + Cob(I)alamin <=> Triphosphate + Cobamide coenzyme (R01492, EC 2.5.1.17). Catalysed by cob(I)alamin adenosyltransferase: cobO.
Deoxycytidine <=> dCMP. dCMP + H2O <=> Deoxycytidine + Orthophosphate (R01664, EC 3.1.3.5, 3.1.3.89, 3.1.3.-). Catalysed by 5'-nucleotidase: K0I31_06445; 5'-nucleotidase: K0I31_07820; 5'/3'-nucleotidase: surE; 5'-deoxynucleotidase: yfbR; pyrimidine 5'-nucleotidase: yjjG; 5'-nucleotidase / UDP-sugar diphosphatase: ushA.
Pyridoxal <=> Pyridoxamine. Pyridoxamine + H2O + Oxygen <=> Pyridoxal + Ammonia + Hydrogen peroxide (R01710, EC 1.4.3.5). Catalysed by pyridoxamine 5'-phosphate oxidase: pdxH.
Pyridoxal <=> Pyridoxine. Pyridoxine + Oxygen <=> Pyridoxal + Hydrogen peroxide (R01711, EC 1.4.3.5). Catalysed by pyridoxamine 5'-phosphate oxidase: pdxH.
(R)-S-Lactoylglutathione <=> (R)-Lactate. (R)-S-Lactoylglutathione + H2O <=> Glutathione + (R)-Lactate (R01736, EC 3.1.2.6). Catalysed by hydroxyacylglutathione hydrolase: gloB (K0I31_11080), K0I31_11850.
2-Keto-D-gluconic acid <=> D-Gluconic acid. D-Gluconic acid + FAD <=> 2-Keto-D-gluconic acid + FADH2 (R01741, EC 1.1.99.3). Catalysed by gluconate 2-dehydrogenase gamma chain: K0I31_15565.
O-Acetyl-L-homoserine <=> L-Homoserine. Acetyl-CoA + L-Homoserine <=> CoA + O-Acetyl-L-homoserine (R01776, EC 2.3.1.31). Catalysed by homoserine O-succinyltransferase/O-acetyltransferase: metA.
D-Glucosamine <=> D-Glucosamine 6-phosphate. ATP + D-Glucosamine <=> ADP + D-Glucosamine 6-phosphate (R01961, EC 2.7.1.8). Catalysed by glucosamine kinase: K0I31_05630.
O-Acetyl-L-homoserine <=> L-Homocysteine. O-Acetyl-L-homoserine + Thiosulfate + Thioredoxin + H+ <=> L-Homocysteine + Sulfite + Thioredoxin disulfide + Acetate (R02026). Catalysed by cystathionine gamma-synthase: metB; O-acetylhomoserine (thiol)-lyase: K0I31_14080.
Mannitol <=> D-Mannitol 1-phosphate. D-Mannitol 1-phosphate + H2O <=> Mannitol + Orthophosphate (R02167, EC 3.1.3.22). Catalysed by mannitol-1-/sugar-/sorbitol-6-/2-deoxyglucose-6-phosphatase: hxpB (K0I31_17710).
Arachidonate <=> Phosphatidylcholine. Phosphatidylcholine + H2O <=> 1-Acyl-sn-glycero-3-phosphocholine + Arachidonate (R01317, EC 3.1.1.4). Catalysed by phospholipase A1/A2: K0I31_03415.
Nicotinamide-beta-riboside <=> Nicotinamide. Nicotinamide-beta-riboside + Orthophosphate <=> Nicotinamide + alpha-D-Ribose 1-phosphate (R02294, EC 2.4.2.1). Catalysed by purine-nucleoside phosphorylase: deoD.
Nicotinamide-beta-riboside <=> Nicotinamide D-ribonucleotide. Nicotinamide D-ribonucleotide + H2O <=> Nicotinamide-beta-riboside + Orthophosphate (R02323, EC 3.1.3.5). Catalysed by 5'-nucleotidase: K0I31_06445; 5'-nucleotidase: K0I31_07820; 5'/3'-nucleotidase: surE; 5'-nucleotidase / UDP-sugar diphosphatase: ushA.
Nicotinamide D-ribonucleotide <=> NAD+. NAD+ + H2O <=> AMP + Nicotinamide D-ribonucleotide (R00103, EC 3.6.1.9). Catalysed by nucleoside triphosphate diphosphatase: mazG.
Nicotinamide D-ribonucleotide <=> NAD+. ATP + Nicotinamide D-ribonucleotide <=> Diphosphate + NAD+ (R00137, EC 2.7.7.18). Catalysed by nicotinate-nucleotide adenylyltransferase: nadD.
Nicotinamide D-ribonucleotide <=> Nicotinate D-ribonucleotide. Nicotinamide D-ribonucleotide + H2O <=> Nicotinate D-ribonucleotide + Ammonia (R02322, EC 3.5.1.42). Catalysed by nicotinamide-nucleotide amidase: K0I31_01050.
Deoxycytidine <=> Deoxyuridine. Deoxycytidine + H2O <=> Deoxyuridine + Ammonia (R02485, EC 3.5.4.5). Catalysed by cytidine deaminase: cdd.
Deoxyuridine <=> dUMP. ATP + Deoxyuridine <=> ADP + dUMP (R02099, EC 2.7.1.21). Catalysed by thymidine kinase: K0I31_13445.
Deoxyuridine <=> dUMP. dUMP + H2O <=> Deoxyuridine + Orthophosphate (R02102, EC 3.1.3.5, 3.1.3.89, 3.1.3.-). Catalysed by 5'-nucleotidase: K0I31_06445; 5'-nucleotidase: K0I31_07820; 5'/3'-nucleotidase: surE; 5'-deoxynucleotidase: yfbR; pyrimidine 5'-nucleotidase: yjjG; 5'-nucleotidase / UDP-sugar diphosphatase: ushA.
Deoxyuridine <=> Uracil. Deoxyuridine + Orthophosphate <=> Uracil + 2-Deoxy-D-ribose 1-phosphate (R02484, EC 2.4.2.3, 2.4.2.4, 2.4.2.1). Catalysed by uridine phosphorylase: udp; thymidine phosphorylase: deoA; purine-nucleoside phosphorylase: deoD.
(R)-S-Lactoylglutathione <=> Methylglyoxal. (R)-S-Lactoylglutathione <=> Glutathione + Methylglyoxal (R02530, EC 4.4.1.5). Catalysed by lactoylglutathione lyase: gloA (K0I31_10865).
beta-D-Fructose 6-phosphate <=> alpha-D-Glucose 6-phosphate. alpha-D-Glucose 6-phosphate <=> beta-D-Fructose 6-phosphate (R02740, EC 5.3.1.9). Catalysed by glucose-6-phosphate isomerase: pgi.
2-Deoxy-D-ribose 1-phosphate <=> 2-Deoxy-D-ribose 5-phosphate (R02749, EC 5.4.2.7). Catalysed by phosphopentomutase: K0I31_14650.
2-Deoxy-D-ribose 5-phosphate <=> D-Glyceraldehyde 3-phosphate. 2-Deoxy-D-ribose 5-phosphate <=> D-Glyceraldehyde 3-phosphate + Acetaldehyde (R01066, EC 4.1.2.4). Catalysed by deoxyribose-phosphate aldolase: deoC (K0I31_14660).
2-Deoxy-D-ribose 5-phosphate <=> Deoxyribose. 2-Deoxy-D-ribose 5-phosphate + ADP <=> Deoxyribose + ATP (R02750, EC 2.7.1.15). Catalysed by ribokinase: rbsK.
3-Oxoacyl-[acyl-carrier protein] <=> (3R)-3-Hydroxyacyl-[acyl-carrier protein]. (3R)-3-Hydroxyacyl-[acyl-carrier protein] + NADP+ <=> 3-Oxoacyl-[acyl-carrier protein] + NADPH + H+ (R02767, EC 1.1.1.100). Catalysed by 3-oxoacyl-[acyl-carrier protein] reductase: K0I31_06625, fabG, K0I31_08670, K0I31_18250.
(3R)-3-Hydroxyacyl-[acyl-carrier protein] <=> trans-2,3-Dehydroacyl-[acyl-carrier protein]. (3R)-3-Hydroxyacyl-[acyl-carrier protein] <=> trans-2,3-Dehydroacyl-[acyl-carrier protein] + H2O (R10208, EC 4.2.1.59). Catalysed by 3-hydroxyacyl-[acyl-carrier protein] dehydratase / trans-2-decenoyl-[acyl-carrier protein] isomerase: fabA; 3-hydroxyacyl-[acyl-carrier-protein] dehydratase: fabZ.
UDP-N-acetylmuramoyl-L-alanine <=> UDP-N-acetylmuramoyl-L-alanyl-D-glutamate. ATP + UDP-N-acetylmuramoyl-L-alanine + D-Glutamate <=> ADP + Orthophosphate + UDP-N-acetylmuramoyl-L-alanyl-D-glutamate (R02783, EC 6.3.2.9). Catalysed by UDP-N-acetylmuramoylalanine--D-glutamate ligase: murD (K0I31_17910).
UDP-N-acetylmuramoyl-L-alanyl-gamma-D-glutamyl-L-lysine <=> UDPMurNAc(oyl-L-Ala-D-gamma-Glu-L-Lys-D-Ala-D-Ala). ATP + UDP-N-acetylmuramoyl-L-alanyl-gamma-D-glutamyl-L-lysine + D-Alanyl-D-alanine <=> ADP + Orthophosphate + UDPMurNAc(oyl-L-Ala-D-gamma-Glu-L-Lys-D-Ala-D-Ala) (R04573, EC 6.3.2.10). Catalysed by UDP-N-acetylmuramoyl-tripeptide--D-alanyl-D-alanine ligase: murF.
UDPMurNAc(oyl-L-Ala-D-gamma-Glu-L-Lys-D-Ala-D-Ala) <=> MurAc(oyl-L-Ala-D-gamma-Glu-L-Lys-D-Ala-D-Ala)-diphospho-undecaprenol. UDPMurNAc(oyl-L-Ala-D-gamma-Glu-L-Lys-D-Ala-D-Ala) + di-trans,poly-cis-Undecaprenyl phosphate <=> UMP + MurAc(oyl-L-Ala-D-gamma-Glu-L-Lys-D-Ala-D-Ala)-diphospho-undecaprenol (R05629, EC 2.7.8.13). Catalysed by phospho-N-acetylmuramoyl-pentapeptide-transferase: mraY.
MurAc(oyl-L-Ala-D-gamma-Glu-L-Lys-D-Ala-D-Ala)-diphospho-undecaprenol <=> Undecaprenyl-diphospho-N-acetylmuramoyl-(N-acetylglucosamine)-L-alanyl-gamma-D-glutamyl-L-lysyl-D-alanyl-D-alanine. MurAc(oyl-L-Ala-D-gamma-Glu-L-Lys-D-Ala-D-Ala)-diphospho-undecaprenol + UDP-N-acetyl-alpha-D-glucosamine <=> Undecaprenyl-diphospho-N-acetylmuramoyl-(N-acetylglucosamine)-L-alanyl-gamma-D-glutamyl-L-lysyl-D-alanyl-D-alanine + UDP (R05662, EC 2.4.1.227). Catalysed by UDP-N-acetylglucosamine--N-acetylmuramyl-(pentapeptide) pyrophosphoryl-undecaprenol N-acetylglucosamine transferase: murG.
XTP <=> Xanthosine 5'-phosphate. XTP + H2O <=> Xanthosine 5'-phosphate + Diphosphate (R02720, EC 3.6.1.66). Catalysed by XTP/dITP diphosphohydrolase: rdgB.
Pantetheine <=> Pantetheine 4'-phosphate. ATP + Pantetheine <=> ADP + Pantetheine 4'-phosphate (R02971, EC 2.7.1.33). Catalysed by type I pantothenate kinase: coaA.
Leukotriene B4 <=> Leukotriene A4. Leukotriene A4 + H2O <=> Leukotriene B4 (R03057, EC 3.3.2.6). Catalysed by leukotriene-A4 hydrolase: K0I31_14270.
UDP-N-acetylmuramoyl-L-alanine <=> UDP-N-acetylmuramate. ATP + UDP-N-acetylmuramate + L-Alanine <=> ADP + Orthophosphate + UDP-N-acetylmuramoyl-L-alanine (R03193, EC 6.3.2.8). Catalysed by UDP-N-acetylmuramate--alanine ligase: murC (K0I31_17895).
O-Acetyl-L-homoserine <=> L-Cystathionine. O-Acetyl-L-homoserine + L-Cysteine <=> L-Cystathionine + Acetate (R03217, EC 2.5.1.48). Catalysed by cystathionine gamma-synthase: metB.
Pseudouridine <=> Pseudouridine 5'-phosphate. ATP + Pseudouridine <=> ADP + Pseudouridine 5'-phosphate (R03315, EC 2.7.1.83). Catalysed by pseudouridine kinase: K0I31_14155.
2-Carboxy-2,5-dihydro-5-oxofuran-2-acetate <=> 2-Oxo-2,3-dihydrofuran-5-acetate. 2-Carboxy-2,5-dihydro-5-oxofuran-2-acetate <=> 2-Oxo-2,3-dihydrofuran-5-acetate + CO2 (R03470, EC 4.1.1.44). Catalysed by 4-carboxymuconolactone decarboxylase: pcaC (K0I31_14225), K0I31_14285.
2',3'-Cyclic AMP <=> 3'-AMP. 2',3'-Cyclic AMP + H2O <=> 3'-AMP (R03537, EC 3.1.4.16). Catalysed by 2',3'-cyclic-nucleotide 2'-phosphodiesterase / 3'-nucleotidase: K0I31_11320.
3'-AMP <=> Adenosine. 3'-AMP + H2O <=> Adenosine + Orthophosphate (R01562, EC 3.1.3.6). Catalysed by 2',3'-cyclic-nucleotide 2'-phosphodiesterase / 3'-nucleotidase: K0I31_11320; 5'/3'-nucleotidase: surE.
2',3'-Cyclic UMP <=> 3'-UMP. 2',3'-Cyclic UMP + H2O <=> 3'-UMP (R03538, EC 3.1.4.16). Catalysed by 2',3'-cyclic-nucleotide 2'-phosphodiesterase / 3'-nucleotidase: K0I31_11320.
3'-UMP <=> Uridine. 3'-UMP + H2O <=> Uridine + Orthophosphate (R01877, EC 3.1.3.6). Catalysed by 2',3'-cyclic-nucleotide 2'-phosphodiesterase / 3'-nucleotidase: K0I31_11320; 5'/3'-nucleotidase: surE.
Carbamate <=> Carbamoyl phosphate. ATP + Carbamate <=> ADP + Carbamoyl phosphate (R01395, EC 6.3.5.5). Catalysed by carbamoyl-phosphate synthase large subunit: carB; carbamoyl-phosphate synthase small subunit: carA.
L-Selenocysteine <=> L-Alanine + Hydrogen selenide. L-Selenocysteine + Reduced acceptor <=> Hydrogen selenide + L-Alanine + Acceptor (R03599, EC 4.4.1.16). Catalysed by cysteine desulfurase / selenocysteine lyase: K0I31_03745.
Hydrogen selenide <=> Selenophosphoric acid. ATP + Hydrogen selenide + H2O <=> AMP + Selenophosphoric acid + Orthophosphate (R03595, EC 2.7.9.3). Catalysed by selenide, water dikinase: selD (K0I31_00675).
Linoleate <=> Phosphatidylcholine. Phosphatidylcholine + H2O <=> 1-Acyl-sn-glycero-3-phosphocholine + Linoleate (R07064, EC 3.1.1.4). Catalysed by phospholipase A1/A2: K0I31_03415.
Glutaminyl-tRNA <=> L-Glutamine. ATP + L-Glutamine + tRNA(Gln) <=> AMP + Diphosphate + Glutaminyl-tRNA (R03652, EC 6.1.1.18). Catalysed by glutaminyl-tRNA synthetase: glnS (K0I31_13125).
2',3'-Cyclic CMP <=> 3'-CMP. 2',3'-Cyclic CMP + H2O <=> 3'-CMP (R03929, EC 3.1.4.16). Catalysed by 2',3'-cyclic-nucleotide 2'-phosphodiesterase / 3'-nucleotidase: K0I31_11320.
3'-CMP <=> Cytidine. 3'-CMP + H2O <=> Cytidine + Orthophosphate (R02370, EC 3.1.3.6). Catalysed by 2',3'-cyclic-nucleotide 2'-phosphodiesterase / 3'-nucleotidase: K0I31_11320; 5'/3'-nucleotidase: surE.
3-Hydroxyisovaleryl-CoA <=> 3-Methylcrotonyl-CoA. 3-Hydroxyisovaleryl-CoA <=> 3-Methylcrotonyl-CoA + H2O (R04137, EC 4.2.1.17). Catalysed by 3-hydroxyacyl-CoA dehydrogenase / enoyl-CoA hydratase / 3-hydroxybutyryl-CoA epimerase: fadJ; 3-hydroxyacyl-CoA dehydrogenase / enoyl-CoA hydratase / 3-hydroxybutyryl-CoA epimerase / enoyl-CoA isomerase: fadB.
Globoside <=> alpha-D-Galactosyl-(1->4)-beta-D-galactosyl-(1->4)-beta-D-glucosyl-(1<->1)-ceramide. alpha-D-Galactosyl-(1->4)-beta-D-galactosyl-(1->4)-beta-D-glucosyl-(1<->1)-ceramide + N-Acetyl-D-galactosamine <=> Globoside + H2O (R04184, EC 3.2.1.52). Catalysed by hexosaminidase: K0I31_05625.
(2S,3S)-3-Hydroxy-2-methylbutanoyl-CoA <=> 2-Methylacetoacetyl-CoA. (2S,3S)-3-Hydroxy-2-methylbutanoyl-CoA + NAD+ <=> 2-Methylacetoacetyl-CoA + NADH + H+ (R04203, EC 1.1.1.35). Catalysed by 3-hydroxyacyl-CoA dehydrogenase / enoyl-CoA hydratase / 3-hydroxybutyryl-CoA epimerase: fadJ; 3-hydroxyacyl-CoA dehydrogenase / enoyl-CoA hydratase / 3-hydroxybutyryl-CoA epimerase / enoyl-CoA isomerase: fadB.
(2S,3S)-3-Hydroxy-2-methylbutanoyl-CoA <=> 2-Methylbut-2-enoyl-CoA. (2S,3S)-3-Hydroxy-2-methylbutanoyl-CoA <=> 2-Methylbut-2-enoyl-CoA + H2O (R04204, EC 4.2.1.17). Catalysed by 3-hydroxyacyl-CoA dehydrogenase / enoyl-CoA hydratase / 3-hydroxybutyryl-CoA epimerase: fadJ; 3-hydroxyacyl-CoA dehydrogenase / enoyl-CoA hydratase / 3-hydroxybutyryl-CoA epimerase / enoyl-CoA isomerase: fadB.
2-Methylbut-2-enoyl-CoA <=> (S)-2-Methylbutanoyl-CoA. (S)-2-Methylbutanoyl-CoA + Acceptor <=> 2-Methylbut-2-enoyl-CoA + Reduced acceptor (R03172, EC 1.3.8.7). Catalysed by acyl-CoA dehydrogenase: K0I31_14885.
N-Acetyl-D-galactosaminyl-(N-acetylneuraminyl)-D-galactosyl-D-glucosylceramide <=> GM3. N-Acetyl-D-galactosaminyl-(N-acetylneuraminyl)-D-galactosyl-D-glucosylceramide + H2O <=> GM3 + N-Acetyl-D-galactosamine (R04586, EC 3.2.1.52). Catalysed by hexosaminidase: K0I31_05625.
L-Selenocysteine <=> L-Selenocystathionine. O-Phosphorylhomoserine + L-Selenocysteine <=> L-Selenocystathionine + Orthophosphate (R04944, EC 2.5.1.48). Catalysed by cystathionine gamma-synthase: metB.
L-Selenocystathionine <=> Selenohomocysteine. L-Selenocystathionine + H2O <=> Selenohomocysteine + Ammonia + Pyruvate (R04941, EC 4.4.1.13). Catalysed by cysteine-S-conjugate beta-lyase: K0I31_09215.
Selenohomocysteine <=> L-Selenomethionine. Selenohomocysteine + 5-Methyltetrahydropteroyltri-L-glutamate <=> L-Selenomethionine + Tetrahydropteroyltri-L-glutamate (R09365, EC 2.1.1.13, 2.1.1.14). Catalysed by 5-methyltetrahydrofolate--homocysteine methyltransferase: metH; 5-methyltetrahydropteroyltriglutamate--homocysteine methyltransferase: metE.
L-Selenomethionine <=> Methaneselenol. L-Selenomethionine + H2O <=> Methaneselenol + Ammonia + 2-Oxobutanoate (R04770, EC 4.4.1.11). Catalysed by methionine-gamma-lyase: megL.
L-Selenomethionine <=> Selenomethionyl-tRNA(Met). ATP + L-Selenomethionine + tRNA(Met) <=> AMP + Diphosphate + Selenomethionyl-tRNA(Met) (R04773, EC 6.1.1.10). Catalysed by methionyl-tRNA synthetase: metG (K0I31_08165).
L-Selenocysteine <=> L-Selenocystathionine. O-Succinyl-L-homoserine + L-Selenocysteine <=> L-Selenocystathionine + Succinate (R04946, EC 2.5.1.48). Catalysed by cystathionine gamma-synthase: metB.
GA2 <=> Lactosylceramide. GA2 + H2O <=> Lactosylceramide + N-Acetyl-D-galactosamine (R03492, EC 3.2.1.52). Catalysed by hexosaminidase: K0I31_05625.
2',3'-Cyclic GMP <=> Guanosine 3'-phosphate. 2',3'-Cyclic GMP + H2O <=> Guanosine 3'-phosphate (R05135, EC 3.1.4.16). Catalysed by 2',3'-cyclic-nucleotide 2'-phosphodiesterase / 3'-nucleotidase: K0I31_11320.
Guanosine 3'-phosphate <=> Guanosine. Guanosine 3'-phosphate + H2O <=> Guanosine + Orthophosphate (R02148, EC 3.1.3.6). Catalysed by 2',3'-cyclic-nucleotide 2'-phosphodiesterase / 3'-nucleotidase: K0I31_11320; 5'/3'-nucleotidase: surE.
trans-3-Chloroallyl aldehyde <=> trans-3-Chloro-2-propene-1-ol. trans-3-Chloro-2-propene-1-ol + NAD+ <=> trans-3-Chloroallyl aldehyde + NADH + H+ (R05233, EC 1.1.1.1). Catalysed by S-(hydroxymethyl)glutathione dehydrogenase / alcohol dehydrogenase: K0I31_08000; acetaldehyde dehydrogenase / alcohol dehydrogenase: adhE; alcohol dehydrogenase: yiaY.
cis-3-Chloroallyl aldehyde <=> cis-3-Chloro-2-propene-1-ol. cis-3-Chloro-2-propene-1-ol + NAD+ <=> cis-3-Chloroallyl aldehyde + NADH + H+ (R05234, EC 1.1.1.1). Catalysed by S-(hydroxymethyl)glutathione dehydrogenase / alcohol dehydrogenase: K0I31_08000; acetaldehyde dehydrogenase / alcohol dehydrogenase: adhE; alcohol dehydrogenase: yiaY.
cis-2-Chloro-4-carboxymethylenebut-2-en-1,4-olide <=> 2-Chloromaleylacetate. cis-2-Chloro-4-carboxymethylenebut-2-en-1,4-olide + H2O <=> 2-Chloromaleylacetate (R05511, EC 3.1.1.45). Catalysed by carboxymethylenebutenolidase: K0I31_04020.
Reduced riboflavin <=> Riboflavin. Reduced riboflavin + NADP+ <=> Riboflavin + NADPH + H+ (R05707, EC 1.5.1.41). Catalysed by NAD(P)H-flavin reductase: fre.
L-Allothreonine <=> Glycine. L-Allothreonine <=> Glycine + Acetaldehyde (R06171, EC 4.1.2.48). Catalysed by threonine aldolase: ltaE.
1-(1-Alkenyl)-sn-glycero-3-phosphoethanolamine <=> O-1-Alk-1-enyl-2-acyl-sn-glycero-3-phosphoethanolamine. O-1-Alk-1-enyl-2-acyl-sn-glycero-3-phosphoethanolamine + H2O <=> 1-(1-Alkenyl)-sn-glycero-3-phosphoethanolamine + Carboxylate (R07379, EC 3.1.1.4). Catalysed by phospholipase A1/A2: K0I31_03415.
4-Fluoromuconolactone <=> 2-Maleylacetate. 4-Fluoromuconolactone + H2O <=> 2-Maleylacetate + Hydrofluoric acid (R08121, EC 3.1.1.45). Catalysed by carboxymethylenebutenolidase: K0I31_04020.
Reduced riboflavin <=> Riboflavin. Reduced riboflavin + NAD+ <=> Riboflavin + NADH + H+ (R09750, EC 1.5.1.41). Catalysed by NAD(P)H-flavin reductase: fre.
(S)-2-Aminobutanoate <=> 2-Oxobutanoate. (S)-2-Aminobutanoate + 2-Oxoglutarate <=> 2-Oxobutanoate + L-Glutamate (R10991, EC 2.6.1.42). Catalysed by branched-chain amino acid aminotransferase: K0I31_01405, K0I31_01470.
(S)-2-Aminobutanoate <=> gamma-L-Glutamyl-L-2-aminobutyrate. ATP + L-Glutamate + (S)-2-Aminobutanoate <=> ADP + Orthophosphate + gamma-L-Glutamyl-L-2-aminobutyrate (R10993, EC 6.3.2.2). Catalysed by glutamate---cysteine ligase: gshA.
gamma-L-Glutamyl-L-2-aminobutyrate <=> Ophthalmate. ATP + gamma-L-Glutamyl-L-2-aminobutyrate + Glycine <=> ADP + Orthophosphate + Ophthalmate (R10994, EC 6.3.2.3). Catalysed by glutathione synthase: gshB.
H. pylori KDO2-lipid IVA <=> Stearoyl-KDO2-lipid IVA. Octadecanoyl-[acyl-carrier protein] + H. pylori KDO2-lipid IVA <=> Stearoyl-KDO2-lipid IVA + Acyl-carrier protein (R12193, EC 2.3.1.-). Catalysed by Kdo2-lipid IVA lauroyltransferase/acyltransferase: lpxL.
Acyl-[acyl-carrier protein] <=> Acyl phosphate. Acyl-[acyl-carrier protein] + Orthophosphate <=> Acyl phosphate + Acyl-carrier protein (R12240, EC 2.3.1.274). Catalysed by phosphate acyltransferase: plsX (K0I31_08300).
Acyl-[acyl-carrier protein] + Malonyl-[acyl-carrier protein] <=> 3-Oxoacyl-[acyl-carrier protein] + CO2 + Acyl-carrier protein (R02768, EC 2.3.1.179, 2.3.1.41). Catalysed by 3-oxoacyl-[acyl-carrier-protein] synthase I: fabB, K0I31_18240; 3-oxoacyl-[acyl-carrier-protein] synthase II: fabF, K0I31_18255.

[Other genes on the map]
ccoN (K0I31_10360): cytochrome-c oxidase, cbb3-type subunit I [K00404; EC 7.1.1.9]
ccoO (K0I31_10365): cytochrome-c oxidase, cbb3-type subunit II [K00405]
ccoP (K0I31_10375): cytochrome-c oxidase, cbb3-type subunit III [K00406]
K0I31_10370: CcoQ/FixQ family Cbb3-type cytochrome c oxidase assembly chaperone [K00407]
petA (K0I31_02915): ubiquinol-cytochrome c reductase iron-sulfur subunit [K00411; EC 7.1.1.8]
K0I31_02920: cytochrome bc complex cytochrome b subunit [K00412]
K0I31_02925: cytochrome c1 [K00413]
cydX (K0I31_06545): cytochrome bd-I oxidase subunit CydX [K00424; EC 7.1.1.7]
K0I31_00680: fatty acid desaturase [K00507; EC 1.14.19.1]
atpB (K0I31_20005): F0F1 ATP synthase subunit A [K02108]
atpF (K0I31_19995): F0F1 ATP synthase subunit B [K02109]
atpE (K0I31_20000): F0F1 ATP synthase subunit C [K02110]
atpA (K0I31_19985): F0F1 ATP synthase subunit alpha [K02111; EC 7.1.2.2, 7.2.2.1]
atpD (K0I31_19975): F0F1 ATP synthase subunit beta [K02112; EC 7.1.2.2, 7.2.2.1]
atpH (K0I31_19990): F0F1 ATP synthase subunit delta [K02113]
atpC (K0I31_19970): F0F1 ATP synthase subunit epsilon [K02114]
atpG (K0I31_19980): F0F1 ATP synthase subunit gamma [K02115]
K0I31_00615: cytochrome c oxidase assembly protein [K02258]
ctaD (K0I31_00620): cytochrome c oxidase subunit I [K02274; EC 7.1.1.9]
coxB (K0I31_00625): cytochrome c oxidase subunit II [K02275; EC 7.1.1.9]
K0I31_00610: cytochrome c oxidase subunit 3 [K02276; EC 7.1.1.9]
cyoC (K0I31_01880): cytochrome o ubiquinol oxidase subunit III [K02299]
cyoD (K0I31_01885): cytochrome o ubiquinol oxidase subunit IV [K02300]
nagB (K0I31_04150): glucosamine-6-phosphate deaminase [K02564; EC 3.5.99.6]
torC (K0I31_14570): pentaheme c-type cytochrome TorC [K03532]
torD (K0I31_14580): molecular chaperone TorD [K03533]
K0I31_17930: peptidoglycan glycosyltransferase FtsI [K03587; EC 3.4.16.4]
K0I31_05870: NAD(P)/FAD-dependent oxidoreductase [K03885; EC 1.6.5.9]
K0I31_11485: NAD(P)/FAD-dependent oxidoreductase [K03885; EC 1.6.5.9]
mrcB (K0I31_16235): penicillin-binding protein 1B [K05365; EC 2.4.99.28, 3.4.16.4]
K0I31_01095: PBP1A family penicillin-binding protein [K05366; EC 2.4.99.28, 3.4.16.4]
mrdA (K0I31_15300): penicillin-binding protein 2 [K05515; EC 3.4.16.4]
K0I31_15320: serine hydrolase [K07258; EC 3.4.16.4]
dacB (K0I31_10130): D-alanyl-D-alanine carboxypeptidase/D-alanyl-D-alanine-endopeptidase [K07259; EC 3.4.16.4, 3.4.21.-]
K0I31_14515: SCP2 sterol-binding domain-containing protein [K24843]

[Modules complete in this genome]
Valine/isoleucine biosynthesis, pyruvate => valine / 2-oxobutanoate => isoleucine (M00019)
Serine biosynthesis, glycerate-3P => serine (M00020)
Cysteine biosynthesis, serine => cysteine (M00021)
Shikimate pathway, phosphoenolpyruvate + erythrose-4P => chorismate (M00022)
Tryptophan biosynthesis, chorismate => tryptophan (M00023)
Phenylalanine biosynthesis, chorismate => phenylpyruvate => phenylalanine (M00024)
Tyrosine biosynthesis, chorismate => HPP => tyrosine (M00025)
Riboflavin biosynthesis, plants and bacteria, GTP => riboflavin/FMN/FAD (M00125)
Tetrahydrofolate biosynthesis, GTP => THF (M00126)
Histidine biosynthesis, PRPP => histidine (M00026)
Ornithine biosynthesis, glutamate => ornithine (M00028)
Thiamine biosynthesis, prokaryotes, AIR (+ DXP/tyrosine) => TMP/TPP (M00127)
De novo purine biosynthesis, PRPP + glutamine => IMP (M00048)
Adenine ribonucleotide biosynthesis, IMP => ADP,ATP (M00049)
Guanine ribonucleotide biosynthesis, IMP => GDP,GTP (M00050)
Pyrimidine ribonucleotide biosynthesis, UMP => UDP/UTP,CDP/CTP (M00052)
Cytochrome c oxidase, cbb3-type (M00156)
Deoxyribonucleotide biosynthesis, ADP/GDP/CDP/UDP => dATP/dGTP/dCTP/dUTP (M00053)
Leucine degradation, leucine => acetoacetate + acetyl-CoA (M00036)
beta-Oxidation, acyl-CoA synthesis (M00086)
Polyamine biosynthesis, arginine => agmatine => putrescine => spermidine (M00133)
KDO2-lipid A biosynthesis, Raetz pathway, LpxL-LpxM type (M00060)
CMP-KDO biosynthesis, ribulose-5P => CMP-KDO (M00063)
ADP-LDmanHep biosynthesis, sedoheptulose-7P => ADP-LDmanHep (M00064)
C1-unit interconversion, prokaryotes (M00140)
Cytochrome bd ubiquinol oxidase (M00153)
Tyrosine degradation, tyrosine => homogentisate (M00044)
Histidine degradation, histidine => N-formiminoglutamate => glutamate (M00045)
Succinate dehydrogenase, prokaryotes (M00149)
Citrate cycle, first carbon oxidation, oxaloacetate => 2-oxoglutarate (M00010)
Citrate cycle, second carbon oxidation, 2-oxoglutarate => oxaloacetate (M00011)
Glyoxylate cycle (M00012)
Glycolysis, core module involving three-carbon compounds (M00002)
Gluconeogenesis, oxaloacetate => fructose-6P (M00003)
Pentose phosphate pathway (Pentose phosphate cycle) (M00004)
PRPP biosynthesis, ribose-5P => PRPP (M00005)
Pentose phosphate pathway, oxidative phase, glucose-6P => ribulose-5P (M00006)
NAD biosynthesis, aspartate => quinolinate => NAD (M00115)
Menaquinone biosynthesis, chorismate (+ polyprenyl-PP) => menaquinol (M00116)
Ubiquinone biosynthesis, prokaryotes, chorismate (+ polyprenyl-PP) => ubiquinol (M00117)
Glutathione biosynthesis, glutamate => glutathione (M00118)
Pentose phosphate pathway, non-oxidative phase, fructose-6P => ribose-5P (M00007)
Entner-Doudoroff pathway, glucose-6P => glyceraldehyde-3P + pyruvate (M00008)
Citrate cycle (TCA cycle, Krebs cycle) (M00009)
Proline biosynthesis, glutamate => proline (M00015)
Lysine biosynthesis, succinyl-DAP pathway, aspartate => lysine (M00016)
Methionine biosynthesis, aspartate => homoserine => methionine (M00017)
Threonine biosynthesis, aspartate => homoserine => threonine (M00018)
Coenzyme A biosynthesis, pantothenate => CoA (M00120)
Heme biosynthesis, plants and bacteria, glutamate => heme (M00121)
Cobalamin biosynthesis, cobyrinate a,c-diamide => cobalamin (M00122)
Biotin biosynthesis, pimeloyl-ACP/CoA => biotin (M00123)
Pyridoxal phosphate biosynthesis, erythrose-4P => pyridoxal-P (M00124)
Assimilatory sulfate reduction, sulfate => H2S (M00176)
Cytochrome bc1 complex respiratory unit (M00151)
Cytochrome c oxidase, prokaryotes (M00155)
Glycine cleavage system (M00621)
Galactose degradation, Leloir pathway, galactose => alpha-D-glucose-1P (M00632)
Cytochrome o ubiquinol oxidase (M00417)
UDP-Gal biosynthesis, Gal => UDP-Gal (M00554)
Isoleucine biosynthesis, threonine => 2-oxobutanoate => isoleucine (M00570)
F-type ATPase, prokaryotes and chloroplasts (M00157)
Phosphate acetyltransferase-acetate kinase pathway, acetyl-CoA => acetate (M00579)
Leucine biosynthesis, 2-oxoisovalerate => 2-oxoisocaproate (M00432)
Fatty acid biosynthesis, elongation (M00083)
CAM (Crassulacean acid metabolism), dark (M00168)
Pyruvate oxidation, pyruvate => acetyl-CoA (M00307)
beta-Oxidation (M00087)
Phosphatidylethanolamine (PE) biosynthesis, PA => PS => PE (M00093)
Arginine biosynthesis, ornithine => arginine (M00844)
dTDP-L-Rha biosynthesis, Glc-1P => dTDP-L-Rha (M00793)
Glycogen biosynthesis, glucose-1P => glycogen/starch (M00854)
Lipoic acid biosynthesis, plants and bacteria, octanoyl-ACP => dihydrolipoyl-E2/H (M00881)
Molybdenum cofactor biosynthesis, GTP => molybdenum cofactor (M00880)
Pyrimidine deoxyribonucleotide biosynthesis, UDP => dTTP (M00938)
Hydroxyproline degradation, trans-4-hydroxy-L-proline => 2-oxoglutarate (M00948)
Proline degradation, proline => glutamate (M00970)
UDP-GlcNAc biosynthesis, prokaryotes, Fru-6P => UDP-GlcNAc (M00909)
Ubiquinone biosynthesis, O2-independent, prokaryotes, chorismate (+ polyprenyl-PP) => ubiquinol (M00989)
UDP-MurNAc biosynthesis, Fru-6P => UDP-MurNAc (M00995)
UDP-QuiNAc biosynthesis, UDP-GlcNAc => UDP-QuiNAc (M01009)
UDP-ManNAcA biosynthesis, UDP-GlcNAc => UDP-ManNAcA (M01014)
CMP-8eLeg5Ac7Ac biosynthesis, UDP-GlcNAc => CMP-8eLeg5Ac7Ac (M01008)
UDP-MurNAc biosynthesis, anhMurNAc => UDP-MurNAc (M00996)
Methylcitrate cycle (M00982)
